459 (emmaatlls/git_repository_emma): Aromatic Compounds Degradation, Nicotinic acid pathway
Organism: an organism or community that the file does not name
6 reactions and 5 genes.
The model file names no subsystems; reactions are grouped by the subsystem or pathway that their identifiers have in BiGG, VMH, KEGG or MetaCyc, so a group may be only a fragment of its pathway.

reaction | equation | compartment | EC | gene rule | PMID
NACHY: Nicotinic acid 6 Hydroxylase | Nicotinate + 0.5 O2 -> 6-Hydroxynicotinate | cytosol | - | FOINLA_01150 and FOINLA_01151 | -
6HNACMO: 6 hydroxynicotinic acid monooxygenase | 6-Hydroxynicotinate + 2 H+ + NADH + O2 -> CO2 + 2,5-Dihydroxypyridine + H2O + NAD+ | cytosol | 1.14.13.114 | FOINLA_04183 | -
PYRDOX: 2 5 dihydroxypyridine dioxygenase | 2,5-Dihydroxypyridine + O2 -> H+ + N-Formyl maleamic acid | cytosol | 1.13.11.9 | - | -
NFMLDF: N Formyl maleate deformylase | H2O + N-Formyl maleamic acid -> Formate + H+ + Maleamate | cytosol | 3.5.1.106 | - | -
PYRZAM: Pyrazinamidase | H2O + Maleamate -> Maleate + Ammonium | cytosol | 3.5.1.107 | FOINLA_05830 | -
MALEI: Maleate cis trans isomerase | Maleate <-> Fumarate | cytosol | 5.2.1.1 | FOINLA_00036 | -